Cardiolipin Biosynthesis CL(20:5(5Z,8Z,11Z,14Z,17Z)/14:0/22:6(4Z,7Z,10Z,13Z,16Z,19Z)/20:5(5Z,8Z,11Z,14Z,17Z)) (SMP0308264)

Organism: Mus musculus
Category: Metabolite Pathway / Metabolic

Summary:
Cardiolipin (CL) is an important component of the inner mitochondrial membrane where it constitutes about 20% of the total lipid composition. It is essential for the optimal function of numerous enzymes that are involved in mitochondrial energy metabolism (Wikipedia). Cardiolipin biosynthesis occurs mainly in the mitochondria, but there also exists an alternative synthesis route for CDP-diacylglycerol that takes place in the endoplasmic reticulum. This second route may supplement this pathway. All membrane-localized enzymes are coloured dark green in the image. First, dihydroxyacetone phosphate (or glycerone phosphate) from glycolysis is used by the cytosolic enzyme glycerol-3-phosphate dehydrogenase [NAD(+)] to synthesize sn-glycerol 3-phosphate. Second, the mitochondrial outer membrane enzyme glycerol-3-phosphate acyltransferase esterifies an acyl-group to the sn-1 position of sn-glycerol 3-phosphate to form 1-acyl-sn-glycerol 3-phosphate (lysophosphatidic acid or LPA). Third, the enzyme 1-acyl-sn-glycerol-3-phosphate acyltransferase converts LPA into phosphatidic acid (PA or 1,2-diacyl-sn-glycerol 3-phosphate) by esterifying an acyl-group to the sn-2 position of the glycerol backbone. PA is then transferred to the inner mitochondrial membrane to continue cardiolipin synthesis. Fourth, magnesium-dependent phosphatidate cytidylyltransferase catalyzes the conversion of PA into CDP-diacylglycerol. Fifth, CDP-diacylglycerol--glycerol-3-phosphate 3-phosphatidyltransferase synthesizes phosphatidylglycerophosphate (PGP). Sixth, phosphatidylglycerophosphatase and protein-tyrosine phosphatase dephosphorylates PGP to form phosphatidylglycerol (PG). Last, cardiolipin synthase catalyzes the synthesis of cardiolipin by transferring a phosphatidyl group from a second CDP-diacylglycerol to PG. It requires a divalent metal cation cofactor.

Reactions among these elements:
1. Dihydroxyacetone phosphate + NADH => Glycerol 3-phosphate + NAD; enzyme: Glycerol-3-phosphate dehydrogenase [NAD(+)], cytoplasmic (Gpd1)
2. Eicosapentaenoyl-CoA + Glycerol 3-phosphate => Coenzyme A + LysoPA(20:5(5Z,8Z,11Z,14Z,17Z)/0:0); enzyme: Glycerol-3-phosphate acyltransferase (Gpam)

Proteins:
Glycerol-3-phosphate dehydrogenase [NAD(+)], cytoplasmic (Gpd1, P13707); Glycerol-3-phosphate dehydrogenase [NAD(+)], cytoplasmic (Gpd1, Q5DTS5); 1-Acyl-sn-glycerol-3-phosphate acyltransferase epsilon (Agpat5, Q9D1E8); 1-acyl-sn-glycerol-3-phosphate acyltransferase epsilon (Agpat5, Q8CGN6); Phosphatidate cytidylyltransferase 2 (Cds2, Q99L43); Phosphatidate cytidylyltransferase 2 (Cds2, Q6NSU1); CDP-diacylglycerol--glycerol-3-phosphate 3-phosphatidyltransferase, mitochondrial (Pgs1, Q8BHF7); CDP-diacylglycerol--glycerol-3-phosphate 3-phosphatidyltransferase, mitochondrial (Pgs1, Q8R4R7); Phosphatidylglycerophosphatase and protein-tyrosine phosphatase 1 (Ptpmt1, Q66GT5); Phosphatidylglycerophosphatase and protein-tyrosine phosphatase 1 (Ptpmt1, Q9D622); Glycerol-3-phosphate acyltransferase; Cardiolipin synthase

Genes in the diagram:
Gpam, Crls1

Metabolites:
Coenzyme A; Cytidine monophosphate; Cytidine triphosphate; Dihydroxyacetone phosphate; Eicosapentaenoyl-CoA; Glycerol 3-phosphate; Hydrogen Ion; LysoPA(20:5(5Z,8Z,11Z,14Z,17Z)/0:0); NAD; NADH; PA(20:5(5Z,8Z,11Z,14Z,17Z)/14:0); PG(16:0/16:0); Phosphate; Pyrophosphate; Tetradecanoyl-CoA ; Water

References:
PMID 3027100, PMID 3755721, PMID 3015943, PMID 1721057, PMID 16682971, PMID 16141072